Viral life cycle - HIV-1 - Pseudomonas putida S16
KEGG pathway ppt03250
Organism: Pseudomonas putida S16 (Prokaryotes > Bacteria > other Gammaproteobacteria > Pseudomonas)
The steps and any description are KEGG's general ones. This genome's genes are matched to them by orthology.
Class: Genetic Information Processing > Information processing in viruses

Genes:
* PPS_3887: peptidyl-prolyl cis-trans isomerase [K03767; EC 5.2.1.8]
